Pathway: Cationic antimicrobial peptide (CAMP) resistance - Halomonas sp. BDJS001
KEGG pathway habd01503
Organism: Halomonas sp. BDJS001 (Prokaryotes > Bacteria > other Gammaproteobacteria > Halomonas)
The steps and any description are KEGG's general ones. This genome's genes are matched to them by orthology.
Class: Human Diseases > Drug resistance: antimicrobial

Cationic antimicrobial peptides (CAMPs) play an important role in host defense against microbial infection and are key components of the innate immune response. These are found among all classes of life ranging from prokaryotes to humans. In addition to the natural peptides, thousands of synthetic variants have been produced. CAMPs weaken the integrity of the bacterial inner and outer membranes and subsequently kill bacterial cells. On the other hand, bacteria have developed a number of mechanisms against CAMPs. These resistance mechanisms include decreased affinity to CAMPs by substitution of anionic cell surface constituents with cationic molecules; biosynthesis and crosslinking of cell envelope components; external trapping mechanisms that bind or neutralize the CAMPs by direct secretion of proteins, or the release of CAMPs binding molecules from the host cell surface; membrane efflux pumps; and production of peptidases.

## Interactions and regulation (reference wiring, genes placed by orthology)
  OM794_05955 [acrA] group (OM794_05955 [acrA], OM794_10075 [acrA], OM794_13960 [acrA], OM794_14095 [acrA]) binds OM794_05960 [acrB] group (OM794_05960 [acrB], OM794_10070 [acrB], OM794_13965 [acrB], OM794_14100 [acrB]).
  The complex of OM794_05955 [acrA] group + OM794_05960 [acrB] group binds OM794_05950 [tolC]/OM794_06590 [tolC].
  lpxA activates KDO2-lipid A.

## Genes
  OM794_08060: N-acetylmuramoyl-L-alanine amidase [K01448; EC 3.5.1.28]
  OM794_08805: DegQ family serine endoprotease [K04771; EC 3.4.21.107]
  OM794_21880: thiol:disulfide interchange protein DsbA/DsbL [K03673; EC 1.8.4.15]
  OM794_05955: efflux RND transporter periplasmic adaptor subunit [K03585]
  OM794_10075: efflux RND transporter periplasmic adaptor subunit [K03585]
  OM794_13960: efflux RND transporter periplasmic adaptor subunit [K03585]
  OM794_14095: efflux RND transporter periplasmic adaptor subunit [K03585]
  OM794_05960: efflux RND transporter permease subunit [K18138]
  OM794_10070: efflux RND transporter permease subunit [K18138]
  OM794_13965: efflux RND transporter permease subunit [K18138]
  OM794_14100: efflux RND transporter permease subunit [K18138]
  OM794_05950: TolC family outer membrane protein [K12340]
  OM794_06590: TolC family outer membrane protein [K12340]
  lpxA (OM794_02740): (GenBank) acyl-ACP--UDP-N-acetylglucosamine O-acyltransferase [K00677; EC 2.3.1.129]
